One subsystem of Model Exported from COBRA Toolbox (emilpaulitz/PCM), a genome-scale metabolic model of Arabidopsis thaliana: 4 reactions and 7 genes.

reaction | equation | compartment | EC | gene rule | PMID
RuBisCO | O2, oxygen + Ribulose 1,5-bisphosphate + 3 rubisco carboxylation/oxygenation constraint → 2 H+, proton + 3-Phosphoglycerate + 2-Phosphoglycolate | chloroplast | 4.1.1.39 | ((lcl_JABCRI010000021.1_prot_KAF8380768.1_901 or rbcL) and RBCS1A) or ((lcl_JABCRI010000021.1_prot_KAF8380768.1_901 or rbcL) and RBCS3B) or ((lcl_JABCRI010000021.1_prot_KAF8380768.1_901 or rbcL) and RBCS2B) or ((lcl_JABCRI010000021.1_prot_KAF8380768.1_901 or rbcL) and RBCS1B) | -
2-phosphoglycolate phosphohydrolase | H2O, water + 2-Phosphoglycolate → Orthophosphate + Glycolate | chloroplast | 3.1.3.18 | lcl_JABCRI010000014.1_prot_KAF8393907.1_197 | -
D-glycerate:NAD+ 2-oxidoreductase | NADH + Hydroxypyruvate → NAD+ + Glycerate | chloroplast | 1.1.1.26, 1.1.1.29, 1.1.1.81 | - | -
GCEA kinase | Adenosine 5-triphosphate + Glycerate → Adenosine 5-diphosphate + H+, proton + 3-Phosphoglycerate | chloroplast | 2.7.1.31 | - | -

Subsystem: MetaCyc:photorespiration III